Biosynthesis of secondary metabolites - Caulobacter segnis (part 1 of 2)
KEGG pathway cse01110
Organism: Caulobacter segnis (Prokaryotes > Bacteria > Alphaproteobacteria > Caulobacter)
The steps and any description are KEGG's general ones. This genome's genes are matched to them by orthology.
Class: Pathway map

Valine/isoleucine biosynthesis, pyruvate => valine / 2-oxobutanoate => isoleucine (module M00019, complete in this genome):
(1) Pyruvate <=> (S)-2-Acetolactate. (S)-2-Acetolactate + CO2 <=> 2 Pyruvate (R00226, EC 2.2.1.6). Catalysed by acetolactate synthase I/II/III large subunit: Cseg_0371, Cseg_1322; acetolactate synthase I/III small subunit: Cseg_1321.
(2) (S)-2-Acetolactate <=> 3-Hydroxy-3-methyl-2-oxobutanoic acid (R05071, EC 1.1.1.86). Catalysed by ketol-acid reductoisomerase: Cseg_1300.
(3) 3-Hydroxy-3-methyl-2-oxobutanoic acid <=> (R)-2,3-Dihydroxy-3-methylbutanoate. (R)-2,3-Dihydroxy-3-methylbutanoate + NADP+ <=> 3-Hydroxy-3-methyl-2-oxobutanoic acid + NADPH + H+ (R04440, EC 1.1.1.86). Catalysed by ketol-acid reductoisomerase: Cseg_1300.
* Alternative to steps 2-3: (S)-2-Acetolactate => (R)-2,3-Dihydroxy-3-methylbutanoate. (R)-2,3-Dihydroxy-3-methylbutanoate + NADP+ <=> (S)-2-Acetolactate + NADPH + H+ (R04439, EC 1.1.1.86). Catalysed by ketol-acid reductoisomerase: Cseg_1300.
(4) (R)-2,3-Dihydroxy-3-methylbutanoate <=> 3-Methyl-2-oxobutanoic acid. (R)-2,3-Dihydroxy-3-methylbutanoate <=> 3-Methyl-2-oxobutanoic acid + H2O (R04441, EC 4.2.1.9). Catalysed by dihydroxy-acid dehydratase: Cseg_0716.
(5) 3-Methyl-2-oxobutanoic acid <=> L-Valine. L-Valine + 2-Oxoglutarate <=> 3-Methyl-2-oxobutanoic acid + L-Glutamate (R01214, EC 2.6.1.42). Catalysed by branched-chain amino acid aminotransferase: Cseg_0565.
(6) New starting compound: 2-Oxobutanoate <=> (S)-2-Aceto-2-hydroxybutanoate. Pyruvate + 2-Oxobutanoate <=> (S)-2-Aceto-2-hydroxybutanoate + CO2 (R08648, EC 2.2.1.6). Catalysed by acetolactate synthase I/II/III large subunit: Cseg_0371, Cseg_1322; acetolactate synthase I/III small subunit: Cseg_1321.
(7) (S)-2-Aceto-2-hydroxybutanoate <=> (R)-3-Hydroxy-3-methyl-2-oxopentanoate (R05069, EC 1.1.1.86). Catalysed by ketol-acid reductoisomerase: Cseg_1300.
(8) (R)-3-Hydroxy-3-methyl-2-oxopentanoate <=> (R)-2,3-Dihydroxy-3-methylpentanoate. (R)-2,3-Dihydroxy-3-methylpentanoate + NADP+ <=> (R)-3-Hydroxy-3-methyl-2-oxopentanoate + NADPH + H+ (R05068, EC 1.1.1.86). Catalysed by ketol-acid reductoisomerase: Cseg_1300.
(9) (R)-2,3-Dihydroxy-3-methylpentanoate <=> (S)-3-Methyl-2-oxopentanoic acid. (R)-2,3-Dihydroxy-3-methylpentanoate <=> (S)-3-Methyl-2-oxopentanoic acid + H2O (R05070, EC 4.2.1.9). Catalysed by dihydroxy-acid dehydratase: Cseg_0716.
(10) (S)-3-Methyl-2-oxopentanoic acid <=> L-Isoleucine. L-Isoleucine + 2-Oxoglutarate <=> (S)-3-Methyl-2-oxopentanoic acid + L-Glutamate (R02199, EC 2.6.1.42). Catalysed by branched-chain amino acid aminotransferase: Cseg_0565.

Shikimate pathway, phosphoenolpyruvate + erythrose-4P => chorismate (module M00022, complete in this genome):
(1) Phosphoenolpyruvate + D-Erythrose 4-phosphate <=> 2-Dehydro-3-deoxy-D-arabino-heptonate 7-phosphate. Phosphoenolpyruvate + D-Erythrose 4-phosphate + H2O <=> 2-Dehydro-3-deoxy-D-arabino-heptonate 7-phosphate + Orthophosphate (R01826, EC 2.5.1.54). Catalysed by 3-deoxy-7-phosphoheptulonate synthase: Cseg_0567, Cseg_2949.
(2) 2-Dehydro-3-deoxy-D-arabino-heptonate 7-phosphate <=> 3-Dehydroquinate. 2-Dehydro-3-deoxy-D-arabino-heptonate 7-phosphate <=> 3-Dehydroquinate + Orthophosphate (R03083, EC 4.2.3.4). Catalysed by 3-dehydroquinate synthase: Cseg_3499.
(3) 3-Dehydroquinate <=> 3-Dehydroshikimate. 3-Dehydroquinate <=> 3-Dehydroshikimate + H2O (R03084, EC 4.2.1.10). Catalysed by 3-dehydroquinate dehydratase II: Cseg_2172.
(4) 3-Dehydroshikimate <=> Shikimate. Shikimate + NADP+ <=> 3-Dehydroshikimate + NADPH + H+ (R02413, EC 1.1.1.25). Catalysed by shikimate dehydrogenase: Cseg_4222.
(5) Shikimate <=> Shikimate 3-phosphate. ATP + Shikimate <=> ADP + Shikimate 3-phosphate (R02412, EC 2.7.1.71). Catalysed by shikimate kinase: Cseg_3498.
(6) Shikimate 3-phosphate <=> 5-O-(1-Carboxyvinyl)-3-phosphoshikimate. Phosphoenolpyruvate + Shikimate 3-phosphate <=> Orthophosphate + 5-O-(1-Carboxyvinyl)-3-phosphoshikimate (R03460, EC 2.5.1.19). Catalysed by 3-phosphoshikimate 1-carboxyvinyltransferase: Cseg_4077.
(7) 5-O-(1-Carboxyvinyl)-3-phosphoshikimate <=> Chorismate. 5-O-(1-Carboxyvinyl)-3-phosphoshikimate <=> Chorismate + Orthophosphate (R01714, EC 4.2.3.5). Catalysed by chorismate synthase: Cseg_0804.

Tryptophan biosynthesis, chorismate => tryptophan (module M00023, complete in this genome):
(1) Chorismate <=> Anthranilate. Chorismate + Ammonia <=> Anthranilate + Pyruvate + H2O (R00985, EC 4.1.3.27). Catalysed by anthranilate synthase component I: Cseg_2183; anthranilate synthase component II: Cseg_2185. Alternatively: Chorismate + L-Glutamine <=> Anthranilate + Pyruvate + L-Glutamate (R00986, EC 4.1.3.27). Catalysed by anthranilate synthase component I: Cseg_2183; anthranilate synthase component II: Cseg_2185.
(2) Anthranilate <=> N-(5-Phospho-D-ribosyl)anthranilate. N-(5-Phospho-D-ribosyl)anthranilate + Diphosphate <=> Anthranilate + 5-Phospho-alpha-D-ribose 1-diphosphate (R01073, EC 2.4.2.18). Catalysed by anthranilate phosphoribosyltransferase: Cseg_2186.
(3) N-(5-Phospho-D-ribosyl)anthranilate <=> 1-(2-Carboxyphenylamino)-1-deoxy-D-ribulose 5-phosphate (R03509, EC 5.3.1.24). Catalysed by phosphoribosylanthranilate isomerase: Cseg_0140.
(4) 1-(2-Carboxyphenylamino)-1-deoxy-D-ribulose 5-phosphate <=> Indoleglycerol phosphate. 1-(2-Carboxyphenylamino)-1-deoxy-D-ribulose 5-phosphate <=> Indoleglycerol phosphate + CO2 + H2O (R03508, EC 4.1.1.48). Catalysed by indole-3-glycerol phosphate synthase: Cseg_2187.
(5) Indoleglycerol phosphate <=> L-Tryptophan. L-Serine + Indoleglycerol phosphate <=> L-Tryptophan + D-Glyceraldehyde 3-phosphate + H2O (R02722, EC 4.2.1.20). Catalysed by tryptophan synthase alpha chain: Cseg_0142; tryptophan synthase beta chain: Cseg_0141.

Leucine biosynthesis, 2-oxoisovalerate => 2-oxoisocaproate (module M00432, complete in this genome):
(1) 3-Methyl-2-oxobutanoic acid + Acetyl-CoA <=> alpha-Isopropylmalate. alpha-Isopropylmalate + CoA <=> Acetyl-CoA + 3-Methyl-2-oxobutanoic acid + H2O (R01213, EC 2.3.3.13). Catalysed by 2-isopropylmalate synthase: Cseg_1462.
(2) alpha-Isopropylmalate <=> (2R,3S)-3-Isopropylmalate. alpha-Isopropylmalate <=> 2-Isopropylmaleate + H2O (R03968, EC 4.2.1.33). Catalysed by 3-isopropylmalate/(R)-2-methylmalate dehydratase large subunit: Cseg_3958; 3-isopropylmalate/(R)-2-methylmalate dehydratase small subunit: Cseg_3959. Then: (2R,3S)-3-Isopropylmalate <=> 2-Isopropylmaleate + H2O (R04001, EC 4.2.1.33). Catalysed by 3-isopropylmalate/(R)-2-methylmalate dehydratase large subunit: Cseg_3958; 3-isopropylmalate/(R)-2-methylmalate dehydratase small subunit: Cseg_3959.
(3) (2R,3S)-3-Isopropylmalate => 4-Methyl-2-oxopentanoate. (2R,3S)-3-Isopropylmalate + NAD+ <=> (2S)-2-Isopropyl-3-oxosuccinate + NADH + H+ (R04426, EC 1.1.1.85). Catalysed by 3-isopropylmalate dehydrogenase: Cseg_3961. Then: 4-Methyl-2-oxopentanoate + CO2 <=> (2S)-2-Isopropyl-3-oxosuccinate (R01652). Non-enzymatic.

dTDP-L-Rha biosynthesis, Glc-1P => dTDP-L-Rha (module M00793, complete in this genome):
(1) D-Glucose 1-phosphate <=> dTDP-glucose. dTTP + D-Glucose 1-phosphate <=> Diphosphate + dTDP-glucose (R02328, EC 2.7.7.24). Catalysed by glucose-1-phosphate thymidylyltransferase: Cseg_4116.
(2) dTDP-glucose <=> dTDP-4-oxo-6-deoxy-D-glucose. dTDP-glucose <=> dTDP-4-oxo-6-deoxy-D-glucose + H2O (R06513, EC 4.2.1.46). Catalysed by dTDP-glucose 4,6-dehydratase: Cseg_4118.
(3) dTDP-4-oxo-6-deoxy-D-glucose <=> dTDP-4-dehydro-beta-L-rhamnose (R06514, EC 5.1.3.13). Catalysed by dTDP-4-dehydrorhamnose 3,5-epimerase: Cseg_4122.
(4) dTDP-4-dehydro-beta-L-rhamnose <=> dTDP-L-rhamnose. dTDP-L-rhamnose + NADP+ <=> dTDP-4-dehydro-beta-L-rhamnose + NADPH + H+ (R02777, EC 1.1.1.133). Catalysed by dTDP-4-dehydrorhamnose reductase: Cseg_4101, Cseg_4117.

Cysteine biosynthesis, serine => cysteine (module M00021, complete in this genome):
(1) L-Serine <=> O-Acetyl-L-serine. L-Serine + Acetyl-CoA <=> O-Acetyl-L-serine + CoA (R00586, EC 2.3.1.30). Catalysed by serine O-acetyltransferase: Cseg_1050.
(2) O-Acetyl-L-serine + Hydrogen sulfide <=> L-Cysteine. O-Acetyl-L-serine + Hydrogen sulfide <=> L-Cysteine + Acetate (R00897, EC 2.5.1.47). Catalysed by cysteine synthase: Cseg_1907, Cseg_2468, Cseg_4112.

Histidine biosynthesis, PRPP => histidine (module M00026, partly present):
(1) 5-Phospho-alpha-D-ribose 1-diphosphate <=> 1-(5-Phospho-D-ribosyl)-ATP. 1-(5-Phospho-D-ribosyl)-ATP + Diphosphate <=> ATP + 5-Phospho-alpha-D-ribose 1-diphosphate (R01071, EC 2.4.2.17). Catalysed by ATP phosphoribosyltransferase regulatory subunit: Cseg_3924.
(2) 1-(5-Phospho-D-ribosyl)-ATP <=> Phosphoribosyl-AMP. 1-(5-Phospho-D-ribosyl)-ATP + H2O <=> Phosphoribosyl-AMP + Diphosphate (R04035, EC 3.6.1.31). Catalysed by phosphoribosyl-ATP pyrophosphohydrolase: Cseg_4250.
(3) Phosphoribosyl-AMP <=> 5-(5-Phospho-D-ribosylaminoformimino)-1-(5-phosphoribosyl)-imidazole-4-carboxamide. Phosphoribosyl-AMP + H2O <=> 5-(5-Phospho-D-ribosylaminoformimino)-1-(5-phosphoribosyl)-imidazole-4-carboxamide (R04037, EC 3.5.4.19). Catalysed by phosphoribosyl-AMP cyclohydrolase: Cseg_0521.
(4) 5-(5-Phospho-D-ribosylaminoformimino)-1-(5-phosphoribosyl)-imidazole-4-carboxamide <=> N-(5'-Phospho-D-1'-ribulosylformimino)-5-amino-1-(5''-phospho-D-ribosyl)-4-imidazolecarboxamide (R04640, EC 5.3.1.16). Catalysed by phosphoribosylformimino-5-aminoimidazole carboxamide ribotide isomerase: Cseg_4252.
(5) N-(5'-Phospho-D-1'-ribulosylformimino)-5-amino-1-(5''-phospho-D-ribosyl)-4-imidazolecarboxamide <=> D-erythro-1-(Imidazol-4-yl)glycerol 3-phosphate. N-(5'-Phospho-D-1'-ribulosylformimino)-5-amino-1-(5''-phospho-D-ribosyl)-4-imidazolecarboxamide + L-Glutamine <=> D-erythro-1-(Imidazol-4-yl)glycerol 3-phosphate + 1-(5'-Phosphoribosyl)-5-amino-4-imidazolecarboxamide + L-Glutamate (R04558, EC 4.3.2.10). Catalysed by imidazole glycerol-phosphate synthase subunit HisF: Cseg_4251; imidazole glycerol-phosphate synthase subunit HisH: Cseg_4253.
(6) D-erythro-1-(Imidazol-4-yl)glycerol 3-phosphate <=> 3-(Imidazol-4-yl)-2-oxopropyl phosphate. D-erythro-1-(Imidazol-4-yl)glycerol 3-phosphate <=> 3-(Imidazol-4-yl)-2-oxopropyl phosphate + H2O (R03457, EC 4.2.1.19). Catalysed by imidazoleglycerol-phosphate dehydratase: Cseg_4254.
(7) 3-(Imidazol-4-yl)-2-oxopropyl phosphate <=> L-Histidinol phosphate. L-Histidinol phosphate + 2-Oxoglutarate <=> 3-(Imidazol-4-yl)-2-oxopropyl phosphate + L-Glutamate (R03243, EC 2.6.1.9). Catalysed by histidinol-phosphate aminotransferase: Cseg_1155, Cseg_2875, Cseg_3185, Cseg_3763.
(8) L-Histidinol phosphate <=> L-Histidinol. Reaction R03013. No gene is listed for this step.
(9) L-Histidinol <=> L-Histidinal. L-Histidinol + NAD+ <=> L-Histidinal + NADH + H+ (R03012, EC 1.1.1.23). Catalysed by histidinol dehydrogenase: Cseg_3130.
(10) L-Histidinal <=> L-Histidine. L-Histidinal + H2O + NAD+ <=> L-Histidine + NADH + H+ (R01163, EC 1.1.1.23). Catalysed by histidinol dehydrogenase: Cseg_3130.

Heme biosynthesis, plants and bacteria, glutamate => heme (module M00121, partly present):
(1) L-Glutamate <=> L-Glutamyl-tRNA(Glu). tRNA(Glu) + L-Glutamate + ATP <=> L-Glutamyl-tRNA(Glu) + Diphosphate + AMP (R05578, EC 6.1.1.17). Catalysed by glutamyl-tRNA synthetase: Cseg_2192.
(2) L-Glutamyl-tRNA(Glu) <=> (S)-4-Amino-5-oxopentanoate. Reaction R04109. No gene is listed for this step.
(3) (S)-4-Amino-5-oxopentanoate <=> 5-Aminolevulinate. 5-Aminolevulinate <=> (S)-4-Amino-5-oxopentanoate (R02272, EC 5.4.3.8). Catalysed by glutamate-1-semialdehyde 2,1-aminomutase: Cseg_0815.
(4) 5-Aminolevulinate <=> Porphobilinogen. 2 5-Aminolevulinate <=> Porphobilinogen + 2 H2O (R00036, EC 4.2.1.24). Catalysed by porphobilinogen synthase: Cseg_1647.
(5) Porphobilinogen <=> Hydroxymethylbilane. 4 Porphobilinogen + H2O <=> Hydroxymethylbilane + 4 Ammonia (R00084, EC 2.5.1.61). Catalysed by hydroxymethylbilane synthase: Cseg_0063.
(6) Hydroxymethylbilane <=> Uroporphyrinogen III. Hydroxymethylbilane <=> Uroporphyrinogen III + H2O (R03165, EC 4.2.1.75). Catalysed by uroporphyrinogen-III synthase: Cseg_0064.
(7) Uroporphyrinogen III <=> Coproporphyrinogen III. Uroporphyrinogen III <=> Coproporphyrinogen III + 4 CO2 (R03197, EC 4.1.1.37). Catalysed by uroporphyrinogen decarboxylase: Cseg_4225.
(8) Coproporphyrinogen III <=> Protoporphyrinogen IX. Coproporphyrinogen III + Oxygen <=> Protoporphyrinogen IX + 2 CO2 + 2 H2O (R03220, EC 1.3.3.3). Catalysed by coproporphyrinogen III oxidase: Cseg_0388. Alternatively: Coproporphyrinogen III + 2 S-Adenosyl-L-methionine <=> Protoporphyrinogen IX + 2 CO2 + 2 L-Methionine + 2 5'-Deoxyadenosine (R06895, EC 1.3.98.3). Catalysed by oxygen-independent coproporphyrinogen III oxidase: Cseg_1891, Cseg_3032.
(9) Protoporphyrinogen IX => Protoporphyrin. Protoporphyrinogen IX + 3 Acceptor <=> Protoporphyrin + 3 Reduced acceptor (R12605, EC 1.3.99.-). Catalysed by protoporphyrinogen IX oxidase: Cseg_4227.
(10) Protoporphyrin <=> Heme. Protoporphyrin + Fe2+ <=> Heme + 2 H+ (R00310, EC 4.98.1.1). Catalysed by protoporphyrin/coproporphyrin ferrochelatase: Cseg_4226.

C5 isoprenoid biosynthesis, non-mevalonate pathway (module M00096, partly present):
(1) D-Glyceraldehyde 3-phosphate + Pyruvate <=> 1-Deoxy-D-xylulose 5-phosphate. Pyruvate + D-Glyceraldehyde 3-phosphate <=> 1-Deoxy-D-xylulose 5-phosphate + CO2 (R05636, EC 2.2.1.7). Catalysed by 1-deoxy-D-xylulose-5-phosphate synthase: Cseg_1362.
(2) 1-Deoxy-D-xylulose 5-phosphate <=> 2-C-Methyl-D-erythritol 4-phosphate. 2-C-Methyl-D-erythritol 4-phosphate + NADP+ <=> 1-Deoxy-D-xylulose 5-phosphate + NADPH + H+ (R05688, EC 1.1.1.267). Catalysed by 1-deoxy-D-xylulose-5-phosphate reductoisomerase: Cseg_2204.
(3) 2-C-Methyl-D-erythritol 4-phosphate <=> 4-(Cytidine 5'-diphospho)-2-C-methyl-D-erythritol. 2-C-Methyl-D-erythritol 4-phosphate + CTP <=> 4-(Cytidine 5'-diphospho)-2-C-methyl-D-erythritol + Diphosphate (R05633, EC 2.7.7.60). Catalysed by 2-C-methyl-D-erythritol 4-phosphate cytidylyltransferase / 2-C-methyl-D-erythritol 2,4-cyclodiphosphate synthase: Cseg_1979.
(4) 4-(Cytidine 5'-diphospho)-2-C-methyl-D-erythritol <=> 2-Phospho-4-(cytidine 5'-diphospho)-2-C-methyl-D-erythritol. 4-(Cytidine 5'-diphospho)-2-C-methyl-D-erythritol + ATP <=> 2-Phospho-4-(cytidine 5'-diphospho)-2-C-methyl-D-erythritol + ADP (R05634, EC 2.7.1.148). Catalysed by 4-diphosphocytidyl-2-C-methyl-D-erythritol kinase: Cseg_1632.
(5) 2-Phospho-4-(cytidine 5'-diphospho)-2-C-methyl-D-erythritol <=> 2-C-Methyl-D-erythritol 2,4-cyclodiphosphate. 2-Phospho-4-(cytidine 5'-diphospho)-2-C-methyl-D-erythritol <=> 2-C-Methyl-D-erythritol 2,4-cyclodiphosphate + CMP (R05637, EC 4.6.1.12). Catalysed by 2-C-methyl-D-erythritol 4-phosphate cytidylyltransferase / 2-C-methyl-D-erythritol 2,4-cyclodiphosphate synthase: Cseg_1979.
(6) 2-C-Methyl-D-erythritol 2,4-cyclodiphosphate <=> 1-Hydroxy-2-methyl-2-butenyl 4-diphosphate. 2-C-Methyl-D-erythritol 2,4-cyclodiphosphate + 2 Reduced ferredoxin <=> 1-Hydroxy-2-methyl-2-butenyl 4-diphosphate + H2O + 2 Oxidized ferredoxin (R08689, EC 1.17.7.1). Catalysed by (E)-4-hydroxy-3-methylbut-2-enyl-diphosphate synthase: Cseg_0902. Alternatively: 1-Hydroxy-2-methyl-2-butenyl 4-diphosphate + H2O + Oxidized flavodoxin <=> 2-C-Methyl-D-erythritol 2,4-cyclodiphosphate + Reduced flavodoxin (R10859, EC 1.17.7.3). Catalysed by (E)-4-hydroxy-3-methylbut-2-enyl-diphosphate synthase: Cseg_0902.
(7) 1-Hydroxy-2-methyl-2-butenyl 4-diphosphate <=> Isopentenyl diphosphate. 1-Hydroxy-2-methyl-2-butenyl 4-diphosphate + 2 Reduced ferredoxin + 2 H+ <=> Isopentenyl diphosphate + 2 Oxidized ferredoxin + H2O (R05884, EC 1.17.7.4). Catalysed by 4-hydroxy-3-methylbut-2-en-1-yl diphosphate reductase: Cseg_0331.
(8) Isopentenyl diphosphate <=> Dimethylallyl diphosphate. Reaction R01123. No gene is listed for this step.

Lysine biosynthesis, DAP aminotransferase pathway, aspartate => lysine (module M00527, partly present):
(1) L-Aspartate <=> 4-Phospho-L-aspartate. ATP + L-Aspartate <=> ADP + 4-Phospho-L-aspartate (R00480, EC 2.7.2.4). Catalysed by aspartate kinase: Cseg_0894.
(2) 4-Phospho-L-aspartate <=> L-Aspartate 4-semialdehyde. L-Aspartate 4-semialdehyde + Orthophosphate + NADP+ <=> 4-Phospho-L-aspartate + NADPH + H+ (R02291, EC 1.2.1.11). Catalysed by aspartate-semialdehyde dehydrogenase: Cseg_0221, Cseg_3902.
(3) L-Aspartate 4-semialdehyde <=> (2S,4S)-4-Hydroxy-2,3,4,5-tetrahydrodipicolinate. L-Aspartate 4-semialdehyde + Pyruvate <=> (2S,4S)-4-Hydroxy-2,3,4,5-tetrahydrodipicolinate + H2O (R10147, EC 4.3.3.7). Catalysed by 4-hydroxy-tetrahydrodipicolinate synthase: Cseg_2686.
(4) (2S,4S)-4-Hydroxy-2,3,4,5-tetrahydrodipicolinate <=> 2,3,4,5-Tetrahydrodipicolinate. 2,3,4,5-Tetrahydrodipicolinate + NAD+ + H2O <=> (2S,4S)-4-Hydroxy-2,3,4,5-tetrahydrodipicolinate + NADH + H+ (R04198, EC 1.17.1.8). Catalysed by 4-hydroxy-tetrahydrodipicolinate reductase: Cseg_0132. Alternatively: 2,3,4,5-Tetrahydrodipicolinate + NADP+ + H2O <=> (2S,4S)-4-Hydroxy-2,3,4,5-tetrahydrodipicolinate + NADPH + H+ (R04199, EC 1.17.1.8). Catalysed by 4-hydroxy-tetrahydrodipicolinate reductase: Cseg_0132.
(5) 2,3,4,5-Tetrahydrodipicolinate <=> LL-2,6-Diaminoheptanedioate. Reaction R07613. No gene is listed for this step.
(6) LL-2,6-Diaminoheptanedioate <=> meso-2,6-Diaminoheptanedioate (R02735, EC 5.1.1.7). Catalysed by diaminopimelate epimerase: Cseg_4195.
(7) meso-2,6-Diaminoheptanedioate <=> L-Lysine. meso-2,6-Diaminoheptanedioate <=> L-Lysine + CO2 (R00451, EC 4.1.1.20). Catalysed by diaminopimelate decarboxylase: Cseg_2864.

Ubiquinone biosynthesis, prokaryotes, chorismate (+ polyprenyl-PP) => ubiquinol (module M00117, partly present):
(1) Chorismate <=> 4-Hydroxybenzoate. Reaction R01302. No gene is listed for this step.
(2) 4-Hydroxybenzoate + all-trans-Polyprenyl diphosphate <=> 4-Hydroxy-3-polyprenylbenzoate. all-trans-Polyprenyl diphosphate + 4-Hydroxybenzoate <=> 4-Hydroxy-3-polyprenylbenzoate + Diphosphate (R05000, EC 2.5.1.39). Catalysed by 4-hydroxybenzoate polyprenyltransferase: Cseg_0263.
(3) 4-Hydroxy-3-polyprenylbenzoate <=> 2-Polyprenylphenol. 2-Polyprenylphenol + CO2 <=> 4-Hydroxy-3-polyprenylbenzoate (R04985, EC 4.1.1.98). Catalysed by 4-hydroxy-3-polyprenylbenzoate decarboxylase: Cseg_3843; flavin prenyltransferase: Cseg_0631.
(4) 2-Polyprenylphenol <=> 2-Polyprenyl-6-hydroxyphenol. Reaction R08768. No gene is listed for this step.
(5) 2-Polyprenyl-6-hydroxyphenol <=> 2-Polyprenyl-6-methoxyphenol. 2-Polyprenyl-6-hydroxyphenol + S-Adenosyl-L-methionine <=> 2-Polyprenyl-6-methoxyphenol + S-Adenosyl-L-homocysteine (R08769, EC 2.1.1.222). Catalysed by 2-polyprenyl-6-hydroxyphenyl methylase / 3-demethylubiquinone-9 3-methyltransferase: Cseg_0893.
(6) 2-Polyprenyl-6-methoxyphenol <=> 2-Methoxy-6-all-trans-polyprenyl-1,4-benzoquinol. 2-Polyprenyl-6-methoxyphenol + Oxygen <=> 2-Methoxy-6-all-trans-polyprenyl-1,4-benzoquinol + H2O (R12658, EC 1.14.13.-). Catalysed by 2-octaprenyl-6-methoxyphenol hydroxylase: Cseg_0106.
(7) 2-Methoxy-6-all-trans-polyprenyl-1,4-benzoquinol <=> 5-Methoxy-2-methyl-3-(all-trans-polyprenyl)benzene-1,4-diol. S-Adenosyl-L-methionine + 2-Methoxy-6-all-trans-polyprenyl-1,4-benzoquinol <=> S-Adenosyl-L-homocysteine + 5-Methoxy-2-methyl-3-(all-trans-polyprenyl)benzene-1,4-diol (R09737, EC 2.1.1.201). Catalysed by demethylmenaquinone methyltransferase / 2-methoxy-6-polyprenyl-1,4-benzoquinol methylase: Cseg_4157.
(8) 5-Methoxy-2-methyl-3-(all-trans-polyprenyl)benzene-1,4-diol <=> 3-Demethylubiquinol. 5-Methoxy-2-methyl-3-(all-trans-polyprenyl)benzene-1,4-diol + Reduced acceptor + Oxygen <=> 3-Demethylubiquinol + Acceptor + H2O (R12067, EC 1.14.99.60). Catalysed by 3-demethoxyubiquinol 3-hydroxylase: Cseg_2847.
(9) 3-Demethylubiquinol <=> Ubiquinol. S-Adenosyl-L-methionine + 3-Demethylubiquinol <=> S-Adenosyl-L-homocysteine + Ubiquinol (R12657, EC 2.1.1.64). Catalysed by 2-polyprenyl-6-hydroxyphenyl methylase / 3-demethylubiquinone-9 3-methyltransferase: Cseg_0893.

Siroheme biosynthesis, glutamyl-tRNA => siroheme (module M00846, partly present):
(1) L-Glutamyl-tRNA(Glu) <=> (S)-4-Amino-5-oxopentanoate. Reaction R04109. No gene is listed for this step.
(2) (S)-4-Amino-5-oxopentanoate <=> 5-Aminolevulinate. Reaction R02272 (Cseg_0815), as in step 3 of module M00121.
(3) 5-Aminolevulinate <=> Porphobilinogen. Reaction R00036 (Cseg_1647), as in step 4 of module M00121.
(4) Porphobilinogen <=> Hydroxymethylbilane. Reaction R00084 (Cseg_0063), as in step 5 of module M00121.
(5) Hydroxymethylbilane <=> Uroporphyrinogen III. Reaction R03165 (Cseg_0064), as in step 6 of module M00121.
(6) Uroporphyrinogen III <=> Precorrin 2. 2 S-Adenosyl-L-methionine + Uroporphyrinogen III <=> 2 S-Adenosyl-L-homocysteine + Precorrin 2 (R03194, EC 2.1.1.107). Catalysed by uroporphyrin-III C-methyltransferase: Cseg_1244, Cseg_2055.
(7) Precorrin 2 <=> Sirohydrochlorin. Precorrin 2 + NAD+ <=> Sirohydrochlorin + NADH + H+ (R03947, EC 1.3.1.76). Catalysed by precorrin-2 dehydrogenase: Cseg_0047.
(8) Sirohydrochlorin <=> Siroheme. Reaction R02864. No gene is listed for this step.

Threonine biosynthesis, aspartate => homoserine => threonine (module M00018, partly present):
(1) L-Aspartate <=> 4-Phospho-L-aspartate. Reaction R00480 (Cseg_0894), as in step 1 of module M00527.
(2) 4-Phospho-L-aspartate <=> L-Aspartate 4-semialdehyde. Reaction R02291 (Cseg_0221, Cseg_3902), as in step 2 of module M00527.
(3) L-Aspartate 4-semialdehyde <=> L-Homoserine. L-Homoserine + NAD+ <=> L-Aspartate 4-semialdehyde + NADH + H+ (R01773, EC 1.1.1.3). Catalysed by homoserine dehydrogenase: Cseg_1683. Alternatively: L-Homoserine + NADP+ <=> L-Aspartate 4-semialdehyde + NADPH + H+ (R01775, EC 1.1.1.3). Catalysed by homoserine dehydrogenase: Cseg_1683.
(4) L-Homoserine <=> O-Phospho-L-homoserine. ATP + L-Homoserine <=> ADP + O-Phospho-L-homoserine (R01771, EC 2.7.1.39). Catalysed by homoserine kinase type II: Cseg_0330.
(5) O-Phospho-L-homoserine <=> L-Threonine. Reaction R01466. No gene is listed for this step.

Pantothenate biosynthesis, valine/L-aspartate => pantothenate (module M00119, partly present):
(1) L-Valine <=> 3-Methyl-2-oxobutanoic acid. Reaction R01214 (Cseg_0565), as in step 5 of module M00019.
(2) 3-Methyl-2-oxobutanoic acid <=> 2-Dehydropantoate. 5,10-Methylenetetrahydrofolate + 3-Methyl-2-oxobutanoic acid + H2O <=> Tetrahydrofolate + 2-Dehydropantoate (R01226, EC 2.1.2.11). Catalysed by 3-methyl-2-oxobutanoate hydroxymethyltransferase: Cseg_2325.
(3) 2-Dehydropantoate <=> (R)-Pantoate. Reaction R02472. No gene is listed for this step.
(4) New starting compound: L-Aspartate <=> beta-Alanine. L-Aspartate <=> beta-Alanine + CO2 (R00489, EC 4.1.1.11). Catalysed by aspartate 1-decarboxylase: Cseg_2946.
(5) (R)-Pantoate + beta-Alanine <=> Pantothenate. ATP + (R)-Pantoate + beta-Alanine <=> AMP + Diphosphate + Pantothenate (R02473, EC 6.3.2.1). Catalysed by pantoate--beta-alanine ligase: Cseg_2814.

Ornithine-ammonia cycle (module M00978, partly present):
(1) Ammonia <=> L-Glutamine. ATP + L-Glutamate + Ammonia <=> ADP + Orthophosphate + L-Glutamine (R00253, EC 6.3.1.2). Catalysed by glutamine synthetase: Cseg_0816, Cseg_0823, Cseg_2257.
(2) L-Glutamine <=> Carbamoyl phosphate. 2 ATP + L-Glutamine + HCO3- + H2O <=> 2 ADP + Orthophosphate + L-Glutamate + Carbamoyl phosphate (R00575, EC 6.3.5.5). Catalysed by carbamoyl-phosphate synthase large subunit: Cseg_0947; carbamoyl-phosphate synthase small subunit: Cseg_0965.
(3) Carbamoyl phosphate <=> L-Citrulline. Reaction R01398. No gene is listed for this step.
(4) L-Citrulline <=> N-(L-Arginino)succinate. ATP + L-Citrulline + L-Aspartate <=> AMP + Diphosphate + N-(L-Arginino)succinate (R01954, EC 6.3.4.5). Catalysed by argininosuccinate synthase: Cseg_0126.
(5) N-(L-Arginino)succinate <=> L-Arginine. N-(L-Arginino)succinate <=> Fumarate + L-Arginine (R01086, EC 4.3.2.1). Catalysed by argininosuccinate lyase: Cseg_2862.
(6) L-Arginine <=> CO2 + Ammonia. Reaction R13308. No gene is listed for this step.

C10-C20 isoprenoid biosynthesis, bacteria (module M00364, partly present):
(1) Dimethylallyl diphosphate + Isopentenyl diphosphate <=> Geranyl diphosphate. Dimethylallyl diphosphate + Isopentenyl diphosphate <=> Diphosphate + Geranyl diphosphate (R01658, EC 2.5.1.1). Catalysed by farnesyl diphosphate synthase: Cseg_1361.
(2) Geranyl diphosphate + Isopentenyl diphosphate <=> trans,trans-Farnesyl diphosphate. Geranyl diphosphate + Isopentenyl diphosphate <=> Diphosphate + trans,trans-Farnesyl diphosphate (R02003, EC 2.5.1.10). Catalysed by farnesyl diphosphate synthase: Cseg_1361.
(3) trans,trans-Farnesyl diphosphate + Isopentenyl diphosphate <=> Geranylgeranyl diphosphate. Reaction R02061. No gene is listed for this step.

Further reactions:
* 3-Oxo-OPC8-CoA <=> OPC6-CoA. OPC6-CoA + Acetyl-CoA <=> CoA + 3-Oxo-OPC8-CoA (R07891, EC 2.3.1.16). Catalysed by acetyl-CoA acyltransferase: Cseg_0226, Cseg_2368, Cseg_2529, Cseg_3584.
* 3-Oxo-OPC6-CoA <=> OPC4-CoA. OPC4-CoA + Acetyl-CoA <=> CoA + 3-Oxo-OPC6-CoA (R07895, EC 2.3.1.16). Catalysed by acetyl-CoA acyltransferase: Cseg_0226, Cseg_2368, Cseg_2529, Cseg_3584.
* 3-Oxo-OPC4-CoA <=> (+)-7-Isojasmonic acid CoA. (+)-7-Isojasmonic acid CoA + Acetyl-CoA <=> CoA + 3-Oxo-OPC4-CoA (R07899, EC 2.3.1.16). Catalysed by acetyl-CoA acyltransferase: Cseg_0226, Cseg_2368, Cseg_2529, Cseg_3584.
* Geranylgeranyl diphosphate <=> Prephytoene diphosphate. 2 Geranylgeranyl diphosphate <=> Diphosphate + Prephytoene diphosphate (R02065, EC 2.5.1.32). Catalysed by 15-cis-phytoene synthase: Cseg_1440.
* Prephytoene diphosphate <=> 15-cis-Phytoene. Prephytoene diphosphate <=> Diphosphate + 15-cis-Phytoene (R04218, EC 2.5.1.32). Catalysed by 15-cis-phytoene synthase: Cseg_1440.
* Acetyl-CoA <=> Acetoacetyl-CoA. 2 Acetyl-CoA <=> CoA + Acetoacetyl-CoA (R00238, EC 2.3.1.16, 2.3.1.9). Catalysed by acetyl-CoA C-acetyltransferase: Cseg_0072, Cseg_0226, Cseg_0389, Cseg_0392, Cseg_0849, Cseg_1914, Cseg_2255, Cseg_2368, Cseg_2529, Cseg_3393, Cseg_3584.
* trans-Anhydromevalonate 5-phosphate <=> Isopentenyl phosphate. trans-Anhydromevalonate 5-phosphate <=> Isopentenyl phosphate + CO2 (R12895, EC 4.1.1.126). Catalysed by flavin prenyltransferase: Cseg_0631.
* 2-Phosphoglycolate <=> Glycolate. 2-Phosphoglycolate + H2O <=> Glycolate + Orthophosphate (R01334, EC 3.1.3.18). Catalysed by phosphoglycolate phosphatase: Cseg_2333, Cseg_2954.
* Hydrogen peroxide <=> Oxygen. 2 Hydrogen peroxide <=> Oxygen + 2 H2O (R00009, EC 1.11.1.6). Catalysed by catalase: Cseg_0264, Cseg_0759.
* Glycine <=> L-Serine. 5,10-Methylenetetrahydrofolate + Glycine + H2O <=> Tetrahydrofolate + L-Serine (R00945, EC 2.1.2.1). Catalysed by glycine hydroxymethyltransferase: Cseg_1657.
* Hydroxypyruvate <=> D-Glycerate. D-Glycerate + NAD+ <=> Hydroxypyruvate + NADH + H+ (R01388, EC 1.1.1.26). Catalysed by glyoxylate reductase: Cseg_4172.
* D-Glycerate <=> 3-Phospho-D-glycerate. ATP + D-Glycerate <=> ADP + 3-Phospho-D-glycerate (R01514, EC 2.7.1.31). Catalysed by D-glycerate 3-kinase: Cseg_0938.
* Glycine <=> Ammonia. Glycine + Tetrahydrofolate + NAD+ <=> 5,10-Methylenetetrahydrofolate + Ammonia + CO2 + NADH + H+ (R01221, EC 1.4.1.27). Catalysed by glycine cleavage system P protein (glycine dehydrogenase) subunit 1: Cseg_0337; glycine cleavage system P protein (glycine dehydrogenase) subunit 2: Cseg_0338; dihydrolipoyl dehydrogenase: Cseg_1971, Cseg_3801; glycine cleavage system T protein (aminomethyltransferase): Cseg_0335; glycine cleavage system H protein: Cseg_0336.
* 5-Amino-6-(1-D-ribitylamino)uracil + L-3,4-Dihydroxybutan-2-one 4-phosphate <=> 6,7-Dimethyl-8-(D-ribityl)lumazine. 5-Amino-6-(1-D-ribitylamino)uracil + L-3,4-Dihydroxybutan-2-one 4-phosphate <=> 6,7-Dimethyl-8-(D-ribityl)lumazine + 2 H2O + Orthophosphate (R04457, EC 2.5.1.78). Catalysed by 6,7-dimethyl-8-ribityllumazine synthase: Cseg_1659.
* Riboflavin <=> FMN. ATP + Riboflavin <=> ADP + FMN (R00549, EC 2.7.1.26). Catalysed by riboflavin kinase / FMN adenylyltransferase: Cseg_3678.
* FMN <=> FAD. ATP + FMN <=> Diphosphate + FAD (R00161, EC 2.7.7.2). Catalysed by riboflavin kinase / FMN adenylyltransferase: Cseg_3678.
* Demethylmenaquinol <=> Menaquinol. Demethylmenaquinol + S-Adenosyl-L-methionine <=> Menaquinol + S-Adenosyl-L-homocysteine (R09736, EC 2.1.1.163). Catalysed by demethylmenaquinone methyltransferase / 2-methoxy-6-polyprenyl-1,4-benzoquinol methylase: Cseg_4157.
* D-Fructose 6-phosphate <=> D-Mannose 6-phosphate. D-Mannose 6-phosphate <=> D-Fructose 6-phosphate (R00772, EC 5.3.1.8). Catalysed by mannose-6-phosphate isomerase: Cseg_4103.
* D-Mannose 6-phosphate <=> D-Mannose 1-phosphate (R01818, EC 5.4.2.8). Catalysed by phosphomannomutase / phosphoglucomutase: Cseg_2915.
* D-Mannose 1-phosphate <=> GDP-mannose. GTP + D-Mannose 1-phosphate <=> Diphosphate + GDP-mannose (R00885, EC 2.7.7.13). Catalysed by mannose-1-phosphate guanylyltransferase: Cseg_4104.
* L-Galactose <=> L-Galactono-1,4-lactone. L-Galactose + NAD+ <=> L-Galactono-1,4-lactone + NADH + H+ (R07675, EC 1.1.1.122). Catalysed by D-threo-aldose 1-dehydrogenase: Cseg_1833, Cseg_2404.
* Glycine <=> 5-Aminolevulinate. Succinyl-CoA + Glycine <=> 5-Aminolevulinate + CoA + CO2 (R00830, EC 2.3.1.37). Catalysed by 5-aminolevulinate synthase: Cseg_1655.
* Anthraniloyl-CoA <=> 2-Methylquinolin-4-ol. Anthraniloyl-CoA + 2 Malonyl-CoA <=> 2-Methylquinolin-4-ol + 3 CO2 + 3 CoA (R12049, EC 2.3.1.-). Catalysed by acyl carrier protein: Cseg_2302, Cseg_2715.
* Indoleglycerol phosphate <=> Indole. Indoleglycerol phosphate <=> Indole + D-Glyceraldehyde 3-phosphate (R02340, EC 4.2.1.20). Catalysed by tryptophan synthase alpha chain: Cseg_0142; tryptophan synthase beta chain: Cseg_0141.
* L-Methionine <=> S-Adenosyl-L-methionine. Orthophosphate + Diphosphate + S-Adenosyl-L-methionine <=> ATP + L-Methionine + H2O (R00177, EC 2.5.1.6). Catalysed by S-adenosylmethionine synthetase: Cseg_0024.
* Acetyl-CoA + Oxaloacetate <=> Citrate. Citrate + CoA <=> Acetyl-CoA + H2O + Oxaloacetate (R00351, EC 2.3.3.1). Catalysed by citrate synthase: Cseg_2193, Cseg_4131, Cseg_4132.
* (S)-Malate <=> Oxaloacetate. (S)-Malate + NAD+ <=> Oxaloacetate + NADH + H+ (R00342, EC 1.1.1.37). Catalysed by malate dehydrogenase: Cseg_4147.
* L-Tryptophan <=> 7-Chloro-L-tryptophan. L-Tryptophan + FADH2 + Cl- + Oxygen + H+ <=> 7-Chloro-L-tryptophan + FAD + 2 H2O (R09570, EC 1.14.19.9). Catalysed by tryptophan 7-halogenase: Cseg_1566, Cseg_2005, Cseg_2051, Cseg_2053, Cseg_2054, Cseg_3271, Cseg_3732, Cseg_3733.
* Prephenate <=> Phenylpyruvate. Prephenate <=> Phenylpyruvate + H2O + CO2 (R01373, EC 4.2.1.51). Catalysed by prephenate dehydratase: Cseg_3426.
* Phenylpyruvate <=> L-Phenylalanine. L-Phenylalanine + 2-Oxoglutarate <=> Phenylpyruvate + L-Glutamate (R00694, EC 2.6.1.1, 2.6.1.9). Catalysed by aspartate aminotransferase: Cseg_1459; histidinol-phosphate aminotransferase: Cseg_1155, Cseg_2875, Cseg_3185, Cseg_3763.
* L-Arogenate <=> L-Tyrosine. L-Arogenate + NAD+ <=> L-Tyrosine + CO2 + NADH + H+ (R00732, EC 1.3.1.43). Catalysed by cyclohexadieny/prephenate dehydrogenase: Cseg_2876.
* L-Arogenate <=> L-Phenylalanine. L-Arogenate <=> L-Phenylalanine + H2O + CO2 (R00691, EC 4.2.1.51). Catalysed by prephenate dehydratase: Cseg_3426.
* L-Glutamate + L-Cysteine => gamma-L-Glutamyl-L-cysteine. ATP + L-Glutamate + L-Cysteine <=> ADP + Orthophosphate + gamma-L-Glutamyl-L-cysteine (R00894, EC 6.3.2.2). Catalysed by glutamate---cysteine ligase: Cseg_0274.
* trans,trans-Farnesyl diphosphate <=> di-trans,poly-cis-Undecaprenyl diphosphate. trans,trans-Farnesyl diphosphate + 8 Isopentenyl diphosphate <=> di-trans,poly-cis-Undecaprenyl diphosphate + 8 Diphosphate (R06447, EC 2.5.1.31). Catalysed by undecaprenyl diphosphate synthase: Cseg_2206.
* trans,trans-Farnesyl diphosphate <=> all-trans-Octaprenyl diphosphate. trans,trans-Farnesyl diphosphate + 5 Isopentenyl diphosphate <=> all-trans-Octaprenyl diphosphate + 5 Diphosphate (R09248, EC 2.5.1.90). Catalysed by octaprenyl-diphosphate synthase: Cseg_1307.
* Acyl-carrier protein + Malonyl-CoA <=> Malonyl-[acyl-carrier protein]. Malonyl-CoA + Acyl-carrier protein <=> CoA + Malonyl-[acyl-carrier protein] (R01626, EC 2.3.1.39). Catalysed by [acyl-carrier-protein] S-malonyltransferase: Cseg_2304.
* Acetyl-CoA <=> Malonyl-CoA. ATP + Acetyl-CoA + HCO3- <=> ADP + Orthophosphate + Malonyl-CoA (R00742, EC 6.4.1.2). Catalysed by acetyl-CoA carboxylase, biotin carboxylase subunit: Cseg_2174; acetyl-CoA carboxylase carboxyl transferase subunit alpha: Cseg_3486; acetyl-CoA carboxylase carboxyl transferase subunit beta: Cseg_0143; acetyl-CoA carboxylase biotin carboxyl carrier protein: Cseg_2173.
* Acetaldehyde <=> Acetate. Acetaldehyde + NAD+ + H2O <=> Acetate + NADH + H+ (R00710, EC 1.2.1.3). Catalysed by aldehyde dehydrogenase (NAD+): Cseg_0581.
* Acetate <=> Acetyl-CoA. ATP + Acetate + CoA <=> AMP + Diphosphate + Acetyl-CoA (R00235, EC 6.2.1.1). Catalysed by acetyl-CoA synthetase: Cseg_4066.
* Propanoyl-CoA + Acetyl-CoA <=> 2-Methylacetoacetyl-CoA. Propanoyl-CoA + Acetyl-CoA <=> CoA + 2-Methylacetoacetyl-CoA (R00927, EC 2.3.1.16). Catalysed by acetyl-CoA acyltransferase: Cseg_0226, Cseg_2368, Cseg_2529, Cseg_3584.
